A KEGG organism pathway
Organism: Bacillus anthracis A0248 (Prokaryotes > Bacteria > Bacilli > Bacillus)
Projected from a reference pathway through KEGG orthologs, so not all of it need apply to this organism.

[Reaction sequence 1 (genes listed for only part of it)]
Step 1: L-Glutamate => 4-Aminobutanoate. Reaction R00261. No gene is listed for this step.
Step 2: 4-Aminobutanoate <=> Succinate semialdehyde. 4-Aminobutanoate + 2-Oxoglutarate <=> Succinate semialdehyde + L-Glutamate (R01648, EC 2.6.1.19). Catalysed by 4-aminobutyrate aminotransferase / (S)-3-amino-2-methylpropionate transaminase / 5-aminovalerate transaminase: gabT (BAA_0381).
Step 3: Succinate semialdehyde => Succinate. Succinate semialdehyde + NAD+ + H2O <=> Succinate + NADH + H+ (R00713, EC 1.2.1.16). Catalysed by succinate-semialdehyde dehydrogenase / glutarate-semialdehyde dehydrogenase: gabD (BAA_0383). Alternatively: Succinate semialdehyde + NADP+ + H2O <=> Succinate + NADPH + H+ (R00714, EC 1.2.1.16, 1.2.1.79). Catalysed by succinate-semialdehyde dehydrogenase / glutarate-semialdehyde dehydrogenase: gabD.

[Further reactions]
- L-Glutamate <=> Ammonia + 2-Oxoglutarate. L-Glutamate + NAD+ + H2O <=> 2-Oxoglutarate + Ammonia + NADH + H+ (R00243, EC 1.4.1.2). Catalysed by glutamate dehydrogenase: gudB (BAA_1581).
- L-Glutamate <=> Ammonia + 2-Oxoglutarate. L-Glutamate + NADP+ + H2O <=> 2-Oxoglutarate + Ammonia + NADPH + H+ (R00248, EC 1.4.1.13). Catalysed by glutamate synthase (NADPH) large chain: BAA_0592.
- L-Glutamine + 2-Oxoglutarate => L-Glutamate. 2 L-Glutamate + NADP+ <=> L-Glutamine + 2-Oxoglutarate + NADPH + H+ (R00114, EC 1.4.1.13). Catalysed by glutamate synthase (NADPH) large chain: BAA_0592.
- L-Glutamate => L-Glutamine. ATP + L-Glutamate + Ammonia <=> ADP + Orthophosphate + L-Glutamine (R00253, EC 6.3.1.2). Catalysed by glutamine synthetase: glnA (BAA_3856).
- L-Glutamine => Ammonia + L-Glutamate. L-Glutamine + H2O <=> L-Glutamate + Ammonia (R00256, EC 3.5.1.2, 6.3.5.5). Catalysed by glutaminase: glsA1 (BAA_0559), glsA2 (BAA_3205); carbamoyl-phosphate synthase large subunit: carB (BAA_4048); carbamoyl-phosphate synthase small subunit: BAA_4049; phosphoribosylformylglycinamidine synthase subunit PurQ / glutaminase: purQ (BAA_0348).
- L-Glutamine => Carbamoyl phosphate. 2 ATP + L-Glutamine + HCO3- + H2O <=> 2 ADP + Orthophosphate + L-Glutamate + Carbamoyl phosphate (R00575, EC 6.3.5.5). Catalysed by carbamoyl-phosphate synthase large subunit: carB; carbamoyl-phosphate synthase small subunit: BAA_4049.
- 2-Oxoglutaramate => 2-Oxoglutarate. 2-Oxoglutaramate + H2O <=> 2-Oxoglutarate + Ammonia (R00269, EC 3.5.1.3). Catalysed by omega-amidase: BAA_4275.
- L-Glutamine => D-Glucosamine 6-phosphate. L-Glutamine + D-Fructose 6-phosphate <=> L-Glutamate + D-Glucosamine 6-phosphate (R00768, EC 2.6.1.16). Catalysed by glutamine---fructose-6-phosphate transaminase (isomerizing): glmS (BAA_0189).
- L-Glutamine => 5-Phosphoribosylamine. 5-Phosphoribosylamine + Diphosphate + L-Glutamate <=> L-Glutamine + 5-Phospho-alpha-D-ribose 1-diphosphate + H2O (R01072, EC 2.4.2.14). Catalysed by amidophosphoribosyltransferase: purF (BAA_0350).
- (S)-1-Pyrroline-5-carboxylate <=> L-Glutamate. (S)-1-Pyrroline-5-carboxylate + NAD+ + 2 H2O <=> L-Glutamate + NADH + H+ (R00707, EC 1.2.1.88). Catalysed by 1-pyrroline-5-carboxylate dehydrogenase: BAA_0363.
- (S)-1-Pyrroline-5-carboxylate <=> L-Glutamate. (S)-1-Pyrroline-5-carboxylate + NADP+ + 2 H2O <=> L-Glutamate + NADPH + H+ (R00708, EC 1.2.1.88). Catalysed by 1-pyrroline-5-carboxylate dehydrogenase: BAA_0363.
- Pyruvate => L-Alanine. L-Alanine + NAD+ + H2O <=> Pyruvate + Ammonia + NADH + H+ (R00396, EC 1.4.1.1). Catalysed by alanine dehydrogenase: ald1 (BAA_0676), ald2 (BAA_4884).
- 2-Oxosuccinamate => Oxaloacetate. 2-Oxosuccinamate + H2O <=> Oxaloacetate + Ammonia (R00348, EC 3.5.1.3). Catalysed by omega-amidase: BAA_4275.
- L-Aspartate <=> Oxaloacetate. L-Aspartate + 2-Oxoglutarate <=> Oxaloacetate + L-Glutamate (R00355, EC 2.6.1.1). Catalysed by aspartate aminotransferase: aspB (BAA_1635).
- L-Aspartate => Oxaloacetate. L-Aspartate + H2O + Oxygen <=> Oxaloacetate + Ammonia + Hydrogen peroxide (R00357, EC 1.4.3.16, 1.4.3.2). Catalysed by L-aspartate oxidase: nadB (BAA_4679); L-amino-acid oxidase: BAA_1994, BAA_2089.
- L-Aspartate => L-Asparagine. ATP + L-Aspartate + Ammonia <=> AMP + Diphosphate + L-Asparagine (R00483, EC 6.3.1.1). Catalysed by aspartate--ammonia ligase: asnA (BAA_1876).
- L-Asparagine => L-Aspartate. L-Asparagine + H2O <=> L-Aspartate + Ammonia (R00485, EC 3.5.1.1). Catalysed by L-asparaginase: ansA1 (BAA_1586), ansA2 (BAA_3184).
- L-Aspartate => Fumarate. L-Aspartate <=> Fumarate + Ammonia (R00490, EC 4.3.1.1). Catalysed by aspartate ammonia-lyase: aspA1 (BAA_0692), aspA2 (BAA_1870), aspA3 (BAA_3183).
- L-Aspartate <=> D-Aspartate (R00491, EC 5.1.1.13). Catalysed by aspartate racemase: BAA_2705.
- L-Aspartate <=> L-Asparagine. ATP + L-Aspartate + L-Glutamine + H2O <=> AMP + Diphosphate + L-Asparagine + L-Glutamate (R00578, EC 6.3.5.4). Catalysed by asparagine synthase (glutamine-hydrolysing): asnO1 (BAA_1239), asnO2 (BAA_1826), asnO3 (BAA_2313).
- L-Aspartate => N6-(1,2-Dicarboxyethyl)-AMP. GTP + IMP + L-Aspartate <=> GDP + Orthophosphate + N6-(1,2-Dicarboxyethyl)-AMP (R01135, EC 6.3.4.4). Catalysed by adenylosuccinate synthase: purA (BAA_5751).
- N6-(1,2-Dicarboxyethyl)-AMP => Fumarate. N6-(1,2-Dicarboxyethyl)-AMP <=> Fumarate + AMP (R01083, EC 4.3.2.2). Catalysed by adenylosuccinate lyase: purB (BAA_0345).
- L-Aspartate => N-Carbamoyl-L-aspartate. Carbamoyl phosphate + L-Aspartate <=> Orthophosphate + N-Carbamoyl-L-aspartate (R01397, EC 2.1.3.2). Catalysed by aspartate carbamoyltransferase catalytic subunit: pyrB (BAA_4051).
- L-Aspartate => N-(L-Arginino)succinate. ATP + L-Citrulline + L-Aspartate <=> AMP + Diphosphate + N-(L-Arginino)succinate (R01954, EC 6.3.4.5). Catalysed by argininosuccinate synthase: argG (BAA_4891).
- N-(L-Arginino)succinate => Fumarate. N-(L-Arginino)succinate <=> Fumarate + L-Arginine (R01086, EC 4.3.2.1). Catalysed by argininosuccinate lyase: argH1 (BAA_3633), argH2 (BAA_4890).

Name of this pathway: Alanine, aspartate and glutamate metabolism - Bacillus anthracis A0248
KEGG pathway bai00250
Class: Metabolism > Amino acid metabolism
